EMBL GEMs Helicobacter canis NCTC 12740: Nucleotide Salvage Pathway
Organism: Helicobacter canis NCTC 12740
44 reactions and 16 genes.
The model file names no subsystems; reactions are grouped by the subsystem or pathway that their identifiers have in BiGG, VMH, KEGG or MetaCyc, so a group may be only a fragment of its pathway.

1. Adenylate kinase, EC 2.7.4.3
   AMP + ATP <=> 2 ADP  (cytosol)
   Genes: WP_023929996.1

2. Adenine phosphoribosyltransferase, EC 2.4.2.8
   Adenine + 5-Phospho-alpha-D-ribose 1-diphosphate => AMP + Diphosphate  (cytosol)
   Genes: WP_023928870.1

3. Ap4A synthetase, EC 2.7.7
   2 ATP + H+ => P1,P4-Bis(5'-adenosyl) tetraphosphate + Diphosphate  (cytosol)
   Genes: WP_084330971.1

4. Ap4A hydrolase, EC 3.6.1.41
   P1,P4-Bis(5'-adenosyl) tetraphosphate + H2O => 2 ADP + 2 H+  (cytosol)
   Genes: WP_023930793.1

5. ATP amine hydrolysis (spontaneous), EC 3.5.4.18
   ATP + H+ + H2O => ITP + Ammonium  (cytosol)
   Genes: none (spontaneous)

6. Nucleoside triphosphate pyrophosphorylase (itp), EC 3.6.1.8
   H2O + ITP => H+ + IMP + Diphosphate  (cytosol)
   Genes: WP_023929982.1

7. Deoxyadenylate kinase, EC 2.7.4.3
   ATP + DAMP <=> ADP + DADP  (cytosol)
   Genes: WP_023929996.1

8. Nucleoside-diphosphate kinase (ATP:dADP), EC 2.7.4.6
   ATP + DADP <=> ADP + DATP  (cytosol)
   Genes: WP_023929893.1

9. DATP amine hydrolysis (spontaneous)
   DATP + H+ + H2O => DITP + Ammonium  (cytosol)
   Genes: none (spontaneous)

10. Nucleoside triphosphate pyrophosphorylase (ditp), EC 3.6.1.66
   DITP + H2O => DIMP + H+ + Diphosphate  (cytosol)
   Genes: WP_023929982.1

11. 5'-nucleotidase (dIMP)
   DIMP + H2O => Deoxyinosine + Phosphate  (cytosol)
   Genes: WP_023929333.1

12. Purine-nucleoside phosphorylase (Deoxyinosine), EC 2.4.2.4
   Deoxyinosine + Phosphate <=> 2-Deoxy-D-ribose 1-phosphate + Hypoxanthine  (cytosol)

13. Purine-nucleoside phosphorylase (Deoxyguanosine), EC 2.4.2.4
   Deoxyguanosine + Phosphate <=> 2-Deoxy-D-ribose 1-phosphate + Guanine  (cytosol)

14. Thymidine phosphorylase, EC 2.4.2.4
   Phosphate + Thymidine <=> 2-Deoxy-D-ribose 1-phosphate + Thymine  (cytosol)

15. Deoxyguanylate kinase (dGMP:ATP), EC 2.7.4.8
   ATP + DGMP <=> ADP + DGDP  (cytosol)
   Genes: WP_051400910.1

16. Nucleoside-diphosphate kinase (ATP:dGDP), EC 2.7.4.6
   ATP + DGDP <=> ADP + DGTP  (cytosol)
   Genes: WP_023929893.1

17. GTP diphosphohydrolase, EC 3.6.1.5
   GTP + 2 H2O => GMP + 2 H+ + 2 Phosphate  (cytosol)
   Genes: WP_023930055.1

18. Guanylate kinase (GMP:ATP), EC 2.7.4.8
   ATP + GMP <=> ADP + GDP  (cytosol)
   Genes: WP_051400910.1

19. GTP amine hydrolysis (spontaneous)
   GTP + H+ + H2O => Ammonium + XTP  (cytosol)
   Genes: none (spontaneous)

20. Nucleoside triphosphate pyrophosphorylase (xtp), EC 3.6.1.66
   H2O + XTP => H+ + Diphosphate + Xanthosine 5'-phosphate  (cytosol)
   Genes: WP_023929982.1

21. Insosine kinase, EC 2.7.1.73
   ATP + Inosine => ADP + H+ + IMP  (cytosol)

22. Nucleoside-diphosphate kinase (ATP:GDP), EC 2.7.4.6
   ATP + GDP <=> ADP + GTP  (cytosol)
   Genes: WP_023929893.1

23. Nucleoside-diphosphate kinase (ATP:UDP), EC 2.7.4.6
   ATP + UDP <=> ADP + UTP  (cytosol)
   Genes: WP_023929893.1

24. Nucleoside-diphosphate kinase (ATP:CDP), EC 2.7.4.6
   ATP + CDP <=> ADP + CTP  (cytosol)
   Genes: WP_023929893.1

25. Nicotinate-nucleotide adenylyltransferase, EC 2.7.7.18
   ATP + H+ + Nicotinate D-ribonucleotide <=> Deamino-NAD+ + Diphosphate  (cytosol)
   Genes: WP_023930164.1

26. 5'-nucleotidase (dCMP), EC 3.1.3.89
   DCMP + H2O => Deoxycytidine + Phosphate  (cytosol)
   Genes: WP_023929333.1

27. 5'-nucleotidase (dAMP), EC 3.1.3.89
   DAMP + H2O => Deoxyadenosine + Phosphate  (cytosol)
   Genes: WP_023929333.1

28. 5'-nucleotidase (dGMP), EC 3.1.3.89
   DGMP + H2O => Deoxyguanosine + Phosphate  (cytosol)
   Genes: WP_023929333.1

29. Ribonucleoside-diphosphate reductase (ADP), EC 1.17.4.1
   ADP + Reduced thioredoxin => DADP + H2O + Oxidized thioredoxin  (cytosol)
   Genes: WP_023930230.1 and WP_034578628.1

30. Ribonucleoside-diphosphate reductase (GDP), EC 1.17.4.1
   GDP + Reduced thioredoxin => DGDP + H2O + Oxidized thioredoxin  (cytosol)
   Genes: WP_023930230.1 and WP_034578628.1

31. Ribonucleoside-diphosphate reductase (CDP), EC 1.17.4.1
   CDP + Reduced thioredoxin => DCDP + H2O + Oxidized thioredoxin  (cytosol)
   Genes: WP_023930230.1 and WP_034578628.1

32. Nucleoside-diphosphate kinase (ATP:dCDP), EC 2.7.4.6
   ATP + DCDP <=> ADP + DCTP  (cytosol)
   Genes: WP_023929893.1

33. DCTP deaminase, EC 3.5.4.13
   DCTP + H+ + H2O => DUTP + Ammonium  (cytosol)
   Genes: WP_023930240.1

34. DUTP diphosphatase, EC 3.6.1.23
   DUTP + H2O => DUMP + H+ + Diphosphate  (cytosol)
   Genes: WP_023928893.1

35. 5'-nucleotidase (dUMP), EC 3.1.3.89
   DUMP + H2O => Deoxyuridine + Phosphate  (cytosol)
   Genes: WP_023929333.1

36. Deoxyuridine kinase (ATP:Deoxyuridine), EC 2.7.1.21
   ATP + Deoxyuridine => ADP + DUMP + H+  (cytosol)

37. Uridylate kinase (dUMP), EC 2.7.4.9
   ATP + DUMP <=> ADP + DUDP  (cytosol)
   Genes: WP_023930075.1

38. Nucleoside-diphosphate kinase (ATP:dUDP), EC 2.7.4.6
   ATP + DUDP <=> ADP + DUTP  (cytosol)
   Genes: WP_023929893.1

39. Ribonucleoside-diphosphate reductase (UDP), EC 1.17.4.1
   Reduced thioredoxin + UDP => DUDP + H2O + Oxidized thioredoxin  (cytosol)
   Genes: WP_023930230.1 and WP_034578628.1

40. UMP kinase, EC 2.7.4.4
   ATP + UMP <=> ADP + UDP  (cytosol)
   Genes: WP_023929031.1

41. DTMP kinase, EC 2.7.4.9
   ATP + DTMP <=> ADP + DTDP  (cytosol)
   Genes: WP_023930075.1

42. Nucleoside-diphosphate kinase (ATP:dTDP), EC 2.7.4.6
   ATP + DTDP <=> ADP + DTTP  (cytosol)
   Genes: WP_023929893.1

43. 5'-nucleotidase (dTMP), EC 3.1.3.89
   DTMP + H2O => Phosphate + Thymidine  (cytosol)
   Genes: WP_023929333.1

44. Thymidine kinase (ATP:thymidine), EC 2.7.1.21
   ATP + Thymidine => ADP + DTMP + H+  (cytosol)
   Genes: WP_023930075.1

Genes: WP_023929996.1, WP_023928870.1, WP_023930793.1, WP_084330971.1, WP_023930240.1, WP_051400910.1, WP_023930075.1, WP_023928893.1, WP_023930055.1, WP_023929893.1, WP_023930164.1, WP_023929333.1, WP_023929982.1, WP_023930230.1, WP_034578628.1, WP_023929031.1